784.27 (emmamglass/PATHGENN): Cysteine and methionine metabolism
Organism: Orientia tsutsugamushi
8 reactions and 7 genes.
The model file names no subsystems; reactions are grouped by the subsystem or pathway that their identifiers have in BiGG, VMH, KEGG or MetaCyc, so a group may be only a fragment of its pathway.
Gene identifiers with a prefix, such as ots:OTBS_1845, appear to be sequence matches in KEGG and can belong to other species.

1. (R)-2-hydroxyacid:NAD+ oxidoreductase (rxn04934_c), EC 1.1.1.272, 1.1.1.337
   (2R)-3-Sulfolactate + NAD <-> NADH + 3-Sulfopyruvate + H+  (cytosol)
   Genes: ots:OTBS_1845

2. L-Cysteate:2-oxoglutarate aminotransferase (rxn33740_c), EC 2.6.1.1
   L-Cysteate + 2-Oxoglutarate <-> L-Glutamate + 3-Sulfopyruvate  (cytosol)
   Genes: ott:OTT_1170

3. 3-Sulfino-L-Alanine:2-Oxoglutarate Aminotransferase (rxn33295_c), EC 2.6.1.1
   3-Sulfinoalanine + 2-Oxoglutarate <-> 3-Sulfinopyruvate + L-Glutamate  (cytosol)
   Genes: ott:OTT_1170

4. CGT (rxn34671_c), EC 2.6.1.1, 2.6.1.3
   Mercaptopyruvate + L-Glutamate <-> 2-Oxoglutarate + L-Cysteine  (cytosol)
   Genes: ott:OTT_1170

5. DNA (cytosine-5-)-methyltransferase (rxn35283_c), EC 2.1.1.37
   DNA cytosine + S-Adenosyl-L-methionine <-> DNA 5-methylcytosine + S-Adenosyl-homocysteine + H+  (cytosol)
   Genes: plh:VT85_23895 or pey:EE896_21945

6. Cysteine Synthase (rxn32343_c), EC 2.5.1.47, 2.5.1.65
   H2S + O-Acetyl-L-serine -> Acetate + L-Cysteine  (cytosol)
   Genes: thap:FNC98_15825

7. 5-Methyltetrahydrofolate:L-homocysteine S-methyltransferase (rxn35345_c), EC 2.1.1.13
   Homocysteine + 5-Methyltetrahydrofolate <-> L-Methionine + Tetrahydrofolate  (cytosol)
   Genes: daa:AKL17_2636

8. L-Methionine methanethiol-lyase (deaminating) (rxn30731_c), EC 4.4.1.11
   H2O + L-Methionine -> MTTL + NH3 + 2-Oxobutyrate  (cytosol)
   Genes: cbi:CLJ_B0032